Retinol metabolism in Lactobacillus crispatus
Subsystem of Lactobacillus crispatus strain DISK12 (Tjmoutinho/Lactobacillus), a genome-scale metabolic model of Lactobacillus crispatus. It holds 4 reactions and 8 genes.
The model file names no subsystems; reactions are grouped by the subsystem or pathway that their identifiers have in BiGG, VMH, KEGG or MetaCyc, so a group may be only a fragment of its pathway.

1. Palmitoyl-CoA:retinol O-acyltransferase (rxn01701_c), EC 2.3.1.76
   Palmitoyl-CoA + Retinol <-> CoA + Retinol palmitate  (cytosol)
   Genes: 47770_._138_._peg_._2178 or 47770_._138_._peg_._251

2. Acyl-CoA:retinol O-acyltransferase (rxn06160_c), EC 2.3.1.76
   Retinol + Acyl-CoA <-> CoA + H+ + Retinyl ester  (cytosol)
   Genes: 47770_._138_._peg_._2178 or 47770_._138_._peg_._251

3. Retinol:NAD+ oxidoreductase (rxn01530_c), EC 1.1.1.1, 1.1.1.105
   NAD + Retinol <-> NADH + H+ + Retinal  (cytosol)
   Genes: 47770_._138_._peg_._1417 or 47770_._138_._peg_._2220 or 47770_._138_._peg_._2298 or 47770_._138_._peg_._2835 or 47770_._138_._peg_._735 or 47770_._138_._peg_._736

4. Palmitoyl-CoA:retinol O-acyltransferase (rxn11892_c), EC 2.3.1.76
   Palmitoyl-CoA + 11-cis-Retinol <-> CoA + 11-cis-Retinyl palmitate  (cytosol)
   Genes: 47770_._138_._peg_._2178 or 47770_._138_._peg_._251

Genes: 47770_._138_._peg_._2178, 47770_._138_._peg_._251, 47770_._138_._peg_._1417, 47770_._138_._peg_._2220, 47770_._138_._peg_._2298, 47770_._138_._peg_._2835, 47770_._138_._peg_._735, 47770_._138_._peg_._736